I48 (AGStecher/OMM12-Resource): Calvin-Benson-Bassham cycle
Organism: Bacteroides caecimuris
23 reactions and 7 genes.

1. D-Fructose-1,6-bisphosphate 1-phosphohydrolase (rxn00549_c0), EC 3.1.3.11
   H2O + D-fructose-1,6-bisphosphate → Phosphate + D-fructose-6-phosphate  (cytosol)
   Genes: QQR17786_1

2. D-Fructose 6-phosphate:D-glyceraldehyde-3-phosphate glycolaldehyde transferase (rxn00785_c0), EC 2.2.1.1
   D-fructose-6-phosphate + Glyceraldehyde3-phosphate ⇌ D-Xylulose5-phosphate + D-Erythrose4-phosphate  (cytosol)
   Genes: QQR17870_1

3. D-Ribulose-5-phosphate 3-epimerase (rxn01116_c0), EC 5.1.3.1
   D-Ribulose5-phosphate ⇌ D-Xylulose5-phosphate  (cytosol)
   Genes: QQR18719_1

4. Sedoheptulose-7-phosphate:D-glyceraldehyde-3-phosphate glycolaldehyde transferase (rxn01200_c0), EC 2.2.1.1
   Glyceraldehyde3-phosphate + Sedoheptulose7-phosphate ⇌ ribose-5-phosphate + D-Xylulose5-phosphate  (cytosol)
   Genes: QQR17870_1

5. D-ribose-5-phosphate aldose-ketose-isomerase (rxn00777_c0), EC 5.3.1.6
   ribose-5-phosphate ⇌ D-Ribulose5-phosphate  (cytosol)

6. D-ribose-5-phosphate aldose-ketose-isomerase (rxn15114_c0), EC 5.3.1.6
   alpha-D-Ribose 5-phosphate ⇌ D-Ribulose5-phosphate  (cytosol)

7. sedoheptulose-7-phosphate:D-glyceraldehyde-3-phosphate glycolaldehydetransferase (rxn04443_c0), EC 2.2.1.1
   ribose-5-phosphate + Aminofructose 6-phosphate ⇌ Sedoheptulose7-phosphate + Iminoerythrose 4-phosphate  (cytosol)
   Genes: QQR17870_1

8. D-Sedoheptulose-7-phosphate:thiamin diphosphate glycolaldehydetransferase (rxn04678_c0), EC 2.2.1.1
   TPP + Sedoheptulose7-phosphate ⇌ ribose-5-phosphate + 2-(1,2-Dihydroxyethyl)-TPP  (cytosol)
   Genes: QQR17870_1

9. D-xylulose-5-phosphate:thiamin diphosphate glycolaldehydetransferase (rxn04676_c0), EC 2.2.1.3
   TPP + D-Xylulose5-phosphate ⇌ Glyceraldehyde3-phosphate + 2-(1,2-Dihydroxyethyl)-TPP  (cytosol)
   Genes: QQR17870_1

10. D-glyceraldehyde-3-phosphate aldose-ketose-isomerase (rxn00747_c0), EC 5.3.1.1
   Glyceraldehyde3-phosphate ⇌ Glycerone-phosphate  (cytosol)
   Genes: QQR18734_1

11. D-fructose-1,6-bisphosphate D-glyceraldehyde-3-phosphate-lyase (glycerone-phosphate-forming) (rxn00786_c0), EC 4.1.2.13, 4.1.2.7
   D-fructose-1,6-bisphosphate ⇌ Glycerone-phosphate + Glyceraldehyde3-phosphate  (cytosol)
   Genes: QQR16828_1

12. Sedoheptulose 1,7-bisphosphate D-glyceraldehyde-3-phosphate-lyase (rxn01334_c0), EC 4.1.2.13, 4.1.2.7
   Sedoheptulose 1,7-bisphosphate ⇌ Glycerone-phosphate + D-Erythrose4-phosphate  (cytosol)
   Genes: QQR16828_1

13. D-Fructose 1-phosphate D-glyceraldehyde-3-phosphate-lyase (rxn01870_c0), EC 4.1.2.13, 4.1.2.7
   D-fructose-1-phosphate ⇌ Glycerone-phosphate + D-Glyceraldehyde  (cytosol)
   Genes: QQR16828_1

14. beta-D-fructose-1,6-bisphosphate D-glyceraldehyde-3-phosphate-lyase (glycerone-phosphate-forming) (rxn15116_c0), EC 4.1.2.13, 4.1.2.7
   1,6-di-O-phosphonato-beta-D-fructofuranose ⇌ Glycerone-phosphate + Glyceraldehyde3-phosphate  (cytosol)
   Genes: QQR16828_1

15. Sedoheptulose-7-phosphate:D-glyceraldehyde-3-phosphate glycolaldehyde transferase (rxn15228_c0), EC 2.2.1.1
   Glyceraldehyde3-phosphate + Sedoheptulose7-phosphate ⇌ D-Xylulose5-phosphate + alpha-D-Ribose 5-phosphate  (cytosol)
   Genes: QQR17870_1

16. beta-D-Fructose 6-phosphate:D-glyceraldehyde-3-phosphate glycolaldehyde transferase (rxn15271_c0), EC 2.2.1.1
   Glyceraldehyde3-phosphate + 6-O-phosphonato-beta-D-fructofuranose ⇌ D-Xylulose5-phosphate + D-Erythrose4-phosphate  (cytosol)
   Genes: QQR17870_1

17. sedoheptulose-7-phosphate:D-glyceraldehyde-3-phosphate glycolaldehydetransferase (rxn15630_c0), EC 2.2.1.1
   Aminofructose 6-phosphate + alpha-D-Ribose 5-phosphate ⇌ Sedoheptulose7-phosphate + Iminoerythrose 4-phosphate  (cytosol)
   Genes: QQR17870_1

18. D-Sedoheptulose-7-phosphate:thiamin diphosphate glycolaldehydetransferase (rxn15640_c0), EC 2.2.1.1
   TPP + Sedoheptulose7-phosphate ⇌ 2-(1,2-Dihydroxyethyl)-TPP + alpha-D-Ribose 5-phosphate  (cytosol)
   Genes: QQR17870_1

19. ATP:3-phospho-D-glycerate 1-phosphotransferase (rxn01100_c0), EC 2.7.2.3
   ATP + 3-Phosphoglycerate ⇌ ADP + 1,3-Bisphospho-D-glycerate  (cytosol)
   Genes: QQR16845_1

20. D-Glyceraldehyde-3-phosphate:NADP+ oxidoreductase(phosphorylating) (rxn00782_c0), EC 1.2.1.13
   H+ + NADPH + 1,3-Bisphospho-D-glycerate → Phosphate + NADP + Glyceraldehyde3-phosphate  (cytosol)
   Genes: QQR18538_1

21. beta-D-Fructose 1,6-bisphosphate 1-phosphohydrolase (rxn15494_c0), EC 3.1.3.11
   H2O + 1,6-di-O-phosphonato-beta-D-fructofuranose → Phosphate + 6-O-phosphonato-beta-D-fructofuranose  (cytosol)
   Genes: QQR17786_1

22. Fructose-bisphosphatase (rxn33589_c0), EC 3.1.3.11
   H2O + 1,6-di-O-phosphonato-beta-D-fructofuranose → Phosphate + D-fructose-6-phosphate  (cytosol)
   Genes: QQR17786_1

23. Ribulose Phosphate 3 Epimerase (rxn33862_c0), EC 5.1.3.1
   L-ribulose-5-phosphate ⇌ L-Xylulose 5-phosphate  (cytosol)
   Genes: QQR18719_1